One subsystem of AGORA2 Erysipelotrichaceae nov ERR2230080, a genome-scale metabolic model of Erysipelotrichaceae nov ERR2230080, version 2.01: 3 reactions and 5 genes.

1. prephenate dehydrogenase, EC 1.3.1.12
   NAD+ + Prephenate => 3-(4-hydroxyphenyl)pyruvate + CO2 + NADH  (cytosol)
   Genes: ERR2230080.contigs.RAST.CDS.1320

2. Tyrosine Transaminase, EC 2.6.1.1, 2.6.1.5, 2.6.1.57, 2.6.1.9
   2-Oxoglutarate + L-tyrosine <=> 3-(4-hydroxyphenyl)pyruvate + L-glutamate  (cytosol)
   Genes: (ERR2230080.contigs.RAST.CDS.524 or ERR2230080.contigs.RAST.CDS.1792 or ERR2230080.contigs.RAST.CDS.1223) or (unknown gene and ERR2230080.contigs.RAST.CDS.1949)

3. PrephenateNADP+ oxidoreductase(decarboxylating), EC 1.3.1.13
   NADP+ + Prephenate => 3-(4-hydroxyphenyl)pyruvate + CO2 + NADPH  (cytosol)
   Genes: ERR2230080.contigs.RAST.CDS.1320

Genes: ERR2230080.contigs.RAST.CDS.1320, ERR2230080.contigs.RAST.CDS.524, ERR2230080.contigs.RAST.CDS.1792, ERR2230080.contigs.RAST.CDS.1223, ERR2230080.contigs.RAST.CDS.1949

Subsystem: Tyrosine metabolism